A KEGG organism pathway
Organism: Ferrimonas balearica (Prokaryotes > Bacteria > other Gammaproteobacteria > Ferrimonas)
Genes are placed on KEGG's reference pathway by orthology. The organism may not use every step.

[Reaction sequence 1]
(1) D-Fructose 6-phosphate => D-Glucosamine 6-phosphate. L-Glutamine + D-Fructose 6-phosphate <=> L-Glutamate + D-Glucosamine 6-phosphate (R00768, EC 2.6.1.16). Catalysed by glutamine---fructose-6-phosphate transaminase (isomerizing): Fbal_2920, Fbal_3781.
(2) D-Glucosamine 6-phosphate => alpha-D-Glucosamine 1-phosphate. alpha-D-Glucosamine 1-phosphate <=> D-Glucosamine 6-phosphate (R02060, EC 5.4.2.10). Catalysed by phosphoglucosamine mutase: Fbal_1112.
(3) alpha-D-Glucosamine 1-phosphate => N-Acetyl-alpha-D-glucosamine 1-phosphate. Acetyl-CoA + alpha-D-Glucosamine 1-phosphate <=> CoA + N-Acetyl-alpha-D-glucosamine 1-phosphate (R05332, EC 2.3.1.157). Catalysed by bifunctional UDP-N-acetylglucosamine pyrophosphorylase / glucosamine-1-phosphate N-acetyltransferase: Fbal_3783.
(4) N-Acetyl-alpha-D-glucosamine 1-phosphate => UDP-N-acetyl-alpha-D-glucosamine. UTP + N-Acetyl-alpha-D-glucosamine 1-phosphate <=> Diphosphate + UDP-N-acetyl-alpha-D-glucosamine (R00416, EC 2.7.7.23). Catalysed by bifunctional UDP-N-acetylglucosamine pyrophosphorylase / glucosamine-1-phosphate N-acetyltransferase: Fbal_3783.
(5) UDP-N-acetyl-alpha-D-glucosamine => UDP-N-acetyl-3-(1-carboxyvinyl)-D-glucosamine. Phosphoenolpyruvate + UDP-N-acetyl-alpha-D-glucosamine <=> UDP-N-acetyl-3-(1-carboxyvinyl)-D-glucosamine + Orthophosphate (R00660, EC 2.5.1.7). Catalysed by UDP-N-acetylglucosamine 1-carboxyvinyltransferase: Fbal_3429.
(6) UDP-N-acetyl-3-(1-carboxyvinyl)-D-glucosamine => UDP-N-acetylmuramate. UDP-N-acetylmuramate + NAD+ <=> UDP-N-acetyl-3-(1-carboxyvinyl)-D-glucosamine + NADH + H+ (R03191, EC 1.3.1.98). Catalysed by UDP-N-acetylmuramate dehydrogenase: Fbal_0241. Alternatively: UDP-N-acetylmuramate + NADP+ <=> UDP-N-acetyl-3-(1-carboxyvinyl)-D-glucosamine + NADPH + H+ (R03192, EC 1.3.1.98). Catalysed by UDP-N-acetylmuramate dehydrogenase: Fbal_0241.

[Reaction sequence 2]
(1) D-Ribulose 5-phosphate => D-Arabinose 5-phosphate. D-Arabinose 5-phosphate <=> D-Ribulose 5-phosphate (R01530, EC 5.3.1.13). Catalysed by arabinose-5-phosphate isomerase: Fbal_3437.
(2) D-Arabinose 5-phosphate => 3-Deoxy-D-manno-octulosonate 8-phosphate. 3-Deoxy-D-manno-octulosonate 8-phosphate + Orthophosphate <=> Phosphoenolpyruvate + D-Arabinose 5-phosphate + H2O (R03254, EC 2.5.1.55). Catalysed by 2-dehydro-3-deoxyphosphooctonate aldolase (KDO 8-P synthase): Fbal_2821.
(3) 3-Deoxy-D-manno-octulosonate 8-phosphate => 3-Deoxy-D-manno-octulosonate. 3-Deoxy-D-manno-octulosonate 8-phosphate + H2O <=> 3-Deoxy-D-manno-octulosonate + Orthophosphate (R03350, EC 3.1.3.45). Catalysed by 3-deoxy-D-manno-octulosonate 8-phosphate phosphatase (KDO 8-P phosphatase): Fbal_3438.
(4) 3-Deoxy-D-manno-octulosonate => CMP-3-deoxy-D-manno-octulosonate. CTP + 3-Deoxy-D-manno-octulosonate <=> Diphosphate + CMP-3-deoxy-D-manno-octulosonate (R03351, EC 2.7.7.38). Catalysed by 3-deoxy-manno-octulosonate cytidylyltransferase (CMP-KDO synthetase): Fbal_2499.

[Reaction sequence 3]
(1) D-Glucose 1-phosphate => dTDP-glucose. dTTP + D-Glucose 1-phosphate <=> Diphosphate + dTDP-glucose (R02328, EC 2.7.7.24). Catalysed by glucose-1-phosphate thymidylyltransferase: Fbal_1078.
(2) dTDP-glucose => dTDP-4-oxo-6-deoxy-D-glucose. dTDP-glucose <=> dTDP-4-oxo-6-deoxy-D-glucose + H2O (R06513, EC 4.2.1.46). Catalysed by dTDP-glucose 4,6-dehydratase: Fbal_1081, Fbal_2187.
(3) dTDP-4-oxo-6-deoxy-D-glucose <=> dTDP-4-dehydro-beta-L-rhamnose (R06514, EC 5.1.3.13). Catalysed by dTDP-4-dehydrorhamnose 3,5-epimerase: Fbal_1079.
(4) dTDP-4-dehydro-beta-L-rhamnose => dTDP-L-rhamnose. dTDP-L-rhamnose + NADP+ <=> dTDP-4-dehydro-beta-L-rhamnose + NADPH + H+ (R02777, EC 1.1.1.133). Catalysed by dTDP-4-dehydrorhamnose reductase: Fbal_1080.

[Reaction sequence 4]
(1) 1,6-Anhydro-N-acetyl-beta-muramate => N-Acetylmuramic acid 6-phosphate. ATP + 1,6-Anhydro-N-acetyl-beta-muramate + H2O <=> ADP + N-Acetylmuramic acid 6-phosphate (R12755, EC 2.7.1.170). Catalysed by anhydro-N-acetylmuramic acid kinase: Fbal_3090.
(2) N-Acetylmuramic acid 6-phosphate => N-Acetylmuramate. N-Acetylmuramic acid 6-phosphate + H2O <=> N-Acetylmuramate + Orthophosphate (R11785, EC 3.1.3.105). Catalysed by N-acetyl-D-muramate 6-phosphate phosphatase: Fbal_1945.
(3) N-Acetylmuramate => N-Acetylmuramic acid alpha-1-phosphate. N-Acetylmuramate + ATP <=> N-Acetylmuramic acid alpha-1-phosphate + ADP (R11024, EC 2.7.1.221). Catalysed by N-acetylmuramate 1-kinase: Fbal_3358.
(4) N-Acetylmuramic acid alpha-1-phosphate => UDP-N-acetylmuramate. N-Acetylmuramic acid alpha-1-phosphate + UTP <=> UDP-N-acetylmuramate + Diphosphate (R11025, EC 2.7.7.99). Catalysed by N-acetyl-alpha-D-muramate 1-phosphate uridylyltransferase: Fbal_3357.

[Reaction sequence 5]
(1) alpha-D-Glucose => alpha-D-Glucose 6-phosphate. ATP + alpha-D-Glucose <=> ADP + alpha-D-Glucose 6-phosphate (R01786, EC 2.7.1.2). Catalysed by glucokinase: Fbal_1106.
(2) alpha-D-Glucose 6-phosphate => D-Glucose 1-phosphate. D-Glucose 1-phosphate <=> alpha-D-Glucose 6-phosphate (R00959, EC 5.4.2.2). Catalysed by phosphoglucomutase: Fbal_2366.
(3) D-Glucose 1-phosphate => UDP-glucose. UTP + D-Glucose 1-phosphate <=> Diphosphate + UDP-glucose (R00289, EC 2.7.7.9). Catalysed by UTP--glucose-1-phosphate uridylyltransferase: Fbal_0441, Fbal_1086, Fbal_1118.

[Reaction sequence 6]
(1) UDP-glucose => UDP-glucuronate. UDP-glucose + H2O + 2 NAD+ <=> UDP-glucuronate + 2 NADH + 2 H+ (R00286, EC 1.1.1.22). Catalysed by UDPglucose 6-dehydrogenase: Fbal_0147, Fbal_0443, Fbal_1087.
(2) UDP-glucuronate <=> UDP-D-galacturonate (R01385, EC 5.1.3.6). Catalysed by UDP-glucuronate 4-epimerase: Fbal_0146.

[Reaction sequence 7 (genes listed for only part of it)]
(1) Sedoheptulose 7-phosphate <=> D-glycero-beta-D-manno-Heptose 7-phosphate (R05645, EC 5.3.1.28). Catalysed by D-sedoheptulose 7-phosphate isomerase: Fbal_0332.
(2) D-glycero-beta-D-manno-Heptose 7-phosphate => D-glycero-beta-D-manno-Heptose 1,7-bisphosphate. ATP + D-glycero-beta-D-manno-Heptose 7-phosphate <=> ADP + D-glycero-beta-D-manno-Heptose 1,7-bisphosphate (R05646, EC 2.7.1.167). Catalysed by D-beta-D-heptose 7-phosphate kinase / D-beta-D-heptose 1-phosphate adenosyltransferase: D-alpha (Fbal_0559).
(3) D-glycero-beta-D-manno-Heptose 1,7-bisphosphate => D-glycero-beta-D-manno-Heptose 1-phosphate. D-glycero-beta-D-manno-Heptose 1,7-bisphosphate + H2O <=> D-glycero-beta-D-manno-Heptose 1-phosphate + Orthophosphate (R05647, EC 3.1.3.82). Catalysed by D-glycero-D-manno-heptose 1,7-bisphosphate phosphatase: Fbal_2388.
(4) D-glycero-beta-D-manno-Heptose 1-phosphate => ADP-D-glycero-beta-D-manno-heptose. ATP + D-glycero-beta-D-manno-Heptose 1-phosphate <=> Diphosphate + ADP-D-glycero-beta-D-manno-heptose (R05644, EC 2.7.7.70). Catalysed by D-beta-D-heptose 7-phosphate kinase / D-beta-D-heptose 1-phosphate adenosyltransferase: D-alpha.
(5) ADP-D-glycero-beta-D-manno-heptose => ADP-L-glycero-beta-D-manno-heptose. Reaction R05176. No gene is listed for this step.

[Reaction sequence 8 (genes listed for only part of it)]
(1) Sedoheptulose 7-phosphate <=> D-glycero-alpha-D-manno-Heptose 7-phosphate (R09769, EC 5.3.1.28). Catalysed by D-sedoheptulose 7-phosphate isomerase: Fbal_0332.
(2) D-glycero-alpha-D-manno-Heptose 7-phosphate => D-glycero-alpha-D-manno-Heptose 1,7-bisphosphate. Reaction R09770. No gene is listed for this step.
(3) D-glycero-alpha-D-manno-Heptose 1,7-bisphosphate => D-glycero-alpha-D-manno-Heptose 1-phosphate. D-glycero-alpha-D-manno-Heptose 1,7-bisphosphate + H2O <=> D-glycero-alpha-D-manno-Heptose 1-phosphate + Orthophosphate (R09771, EC 3.1.3.83). Catalysed by D-glycero-D-manno-heptose 1,7-bisphosphate phosphatase: Fbal_2388.
(4) D-glycero-alpha-D-manno-Heptose 1-phosphate => GDP-D-glycero-alpha-D-manno-heptose. Reaction R09772. No gene is listed for this step.

[Further reactions]
* UDP-glucose <=> UDP-alpha-D-galactose (R00291, EC 5.1.3.2). Catalysed by UDP-glucose 4-epimerase: Fbal_1088.
* alpha-D-Glucose 6-phosphate <=> D-Fructose 6-phosphate (R13199, EC 5.3.1.9). Catalysed by glucose-6-phosphate isomerase: Fbal_0773.
* N-Acetyl-D-glucosamine => N-Acetyl-alpha-D-glucosamine 1-phosphate. N-Acetyl-D-glucosamine + ATP <=> N-Acetyl-alpha-D-glucosamine 1-phosphate + ADP (R08968, EC 2.7.1.162, 2.7.1.-). Catalysed by N-acetylmuramate 1-kinase: Fbal_3358.
* D-Fructose => D-Fructose 6-phosphate. ATP + D-Fructose <=> ADP + D-Fructose 6-phosphate (R00760, EC 2.7.1.4). Catalysed by fructokinase: Fbal_1113.

The pathway described above: Biosynthesis of nucleotide sugars - Ferrimonas balearica
KEGG pathway fbl01250
Class: Pathway map

[Modules complete in this genome]
* CMP-KDO biosynthesis, ribulose-5P => CMP-KDO (M00063)
* UDP-Glc biosynthesis, Glc => UDP-Glc (M00549)
* dTDP-L-Rha biosynthesis, Glc-1P => dTDP-L-Rha (M00793)
* UDP-GlcNAc biosynthesis, prokaryotes, Fru-6P => UDP-GlcNAc (M00909)
* UDP-MurNAc biosynthesis, Fru-6P => UDP-MurNAc (M00995)
* UDP-GlcA/GalA biosynthesis, UDP-Glc => UDP-GlcA => UDP-GalA (M00999)
* UDP-MurNAc biosynthesis, anhMurNAc => UDP-MurNAc (M00996)
